Carbon fixation in photosynthetic organisms in Methylobacterium sp. Leaf85
Subsystem of Methylobacterium_sp__Leaf85_SEED_model (roschlec/phdproject), a genome-scale metabolic model of Methylobacterium sp. Leaf85. It holds 3 reactions and 3 genes.
The model file names no subsystems; reactions are grouped by the subsystem or pathway that their identifiers have in BiGG, VMH, KEGG or MetaCyc, so a group may be only a fragment of its pathway.

reaction | equation | compartment | EC | gene rule | PMID
rxn01111_c0: ATP:D-ribulose-5-phosphate 1-phosphotransferase | ATP + D-Ribulose5-phosphate ⇌ ADP + H+ + D-Ribulose 1,5-bisphosphate | cytosol_0 | 2.7.1.19 | fig|1736241.4.peg.3471 | -
rxn01334_c0: Sedoheptulose 1,7-bisphosphate D-glyceraldehyde-3-phosphate-lyase | Sedoheptulose 1,7-bisphosphate ⇌ Glycerone-phosphate + D-Erythrose4-phosphate | cytosol_0 | 4.1.2.-, 4.1.2.13 | fig|1736241.4.peg.3388 | -
rxn00785_c0: D Fructose 6 phosphate D glyceraldehyde 3 phosphate glycolaldehyde transferase | D-fructose-6-phosphate + Glyceraldehyde3-phosphate ⇌ D-Xylulose5-phosphate + D-Erythrose4-phosphate | cytosol_0 | 2.2.1.1 | fig|1736241.4.peg.1226 | -

Genes: fig|1736241.4.peg.3471, fig|1736241.4.peg.3388, fig|1736241.4.peg.1226